Glycine and Serine Metabolism in an organism or community that the file does not name
Subsystem of LF_bin_17_pep (JianfengLiu1/Biohydrogen_GEMs_iMeta), a genome-scale metabolic model of an organism or community that the file does not name. It holds 8 reactions and 4 genes.
The model file names no subsystems; reactions are grouped by the subsystem or pathway that their identifiers have in BiGG, VMH, KEGG or MetaCyc, so a group may be only a fragment of its pathway.

- L-Aspartate 4-semialdehyde + H+ + NADH -> L-Homoserine + NAD+ in the cytosol. Homoserine dehydrogenase  NADH   irreversible (EC 1.1.1.3), encoded by LF_bin_17_GM000950.
- 3-Phospho-D-glycerate + NAD+ -> 3-Phosphohydroxypyruvate + H+ + NADH in the cytosol. Phosphoglycerate dehydrogenase (EC 1.1.1.95), encoded by LF_bin_17_GM001574.
- 3-Phosphohydroxypyruvate + L-Glutamate -> 2-Oxoglutarate + O-Phospho-L-serine in the cytosol. Phosphoserine transaminase (EC 2.6.1.52), no gene assigned.
- H2O + O-Phospho-L-serine -> Phosphate + L-Serine in the cytosol. Phosphoserine phosphatase (L-serine) (EC 3.1.3.3), encoded by LF_bin_17_GM000059.
- L-Serine + 5,6,7,8-Tetrahydrofolate <-> Glycine + H2O + 5,10-Methylenetetrahydrofolate in the cytosol. Glycine hydroxymethyltransferase, reversible (EC 2.1.2.1), encoded by LF_bin_17_GM001330.
- Acetyl-CoA + Glycine <-> L-2-Amino-3-oxobutanoate + CoA in the cytosol. Glycine C-acetyltransferase (EC 2.3.1.29, 2.3.1.37), no gene assigned.
- NADP+ + L-Serine <-> 2-Aminomalonate semialdehyde + H+ + NADPH in the cytosol. L-serine dehydrogenase (EC 1.1.1.276), no gene assigned.
- ATP + (R)-Glycerate -> D-Glycerate 2-phosphate + ADP + H+ in the cytosol. Glycerate kinase (EC 2.7.1.165, 2.7.1.31), no gene assigned.

Genes: LF_bin_17_GM001330, LF_bin_17_GM000950, LF_bin_17_GM001574, LF_bin_17_GM000059